Cardiolipin Biosynthesis CL(16:0/20:0/20:0/a-25:0) (SMP0206919)

Organism: Homo sapiens
Category: Metabolic

Description:
Cardiolipin (CL) is an important component of the inner mitochondrial membrane where it constitutes about 20% of the total lipid composition. It is essential for the optimal function of numerous enzymes that are involved in mitochondrial energy metabolism (Wikipedia). Cardiolipin biosynthesis occurs mainly in the mitochondria, but there also exists an alternative synthesis route for CDP-diacylglycerol that takes place in the endoplasmic reticulum. This second route may supplement this pathway. All membrane-localized enzymes are coloured dark green in the image. First, dihydroxyacetone phosphate (or glycerone phosphate) from glycolysis is used by the cytosolic enzyme glycerol-3-phosphate dehydrogenase [NAD(+)] to synthesize sn-glycerol 3-phosphate. Second, the mitochondrial outer membrane enzyme glycerol-3-phosphate acyltransferase esterifies an acyl-group to the sn-1 position of sn-glycerol 3-phosphate to form 1-acyl-sn-glycerol 3-phosphate (lysophosphatidic acid or LPA). Third, the enzyme 1-acyl-sn-glycerol-3-phosphate acyltransferase converts LPA into phosphatidic acid (PA or 1,2-diacyl-sn-glycerol 3-phosphate) by esterifying an acyl-group to the sn-2 position of the glycerol backbone. PA is then transferred to the inner mitochondrial membrane to continue cardiolipin synthesis. Fourth, magnesium-dependent phosphatidate cytidylyltransferase catalyzes the conversion of PA into CDP-diacylglycerol. Fifth, CDP-diacylglycerol--glycerol-3-phosphate 3-phosphatidyltransferase synthesizes phosphatidylglycerophosphate (PGP). Sixth, phosphatidylglycerophosphatase and protein-tyrosine phosphatase dephosphorylates PGP to form phosphatidylglycerol (PG). Last, cardiolipin synthase catalyzes the synthesis of cardiolipin by transferring a phosphatidyl group from a second CDP-diacylglycerol to PG. It requires a divalent metal cation cofactor.

References:
PMID 16678169, PMID 21173190, PMID 22409430, PMID 18238778, PMID 24549054, PMID 7772607, PMID 14702039, PMID 17974005